# Arginine and proline metabolism - Escherichia coli O111:H- 11128 (EHEC)
KEGG pathway eoi00330
Organism: Escherichia coli O111:H- 11128 (EHEC) (Prokaryotes > Bacteria > Enterobacteria > Escherichia)
Genes are placed on KEGG's reference pathway by orthology. The organism may not use every step.
Class: Metabolism > Amino acid metabolism

GABA biosynthesis, prokaryotes, putrescine => GABA (module M00136, complete in this genome):
1) Putrescine => gamma-L-Glutamylputrescine. ATP + L-Glutamate + Putrescine <=> ADP + Orthophosphate + gamma-L-Glutamylputrescine (R07414, EC 6.3.1.11). Catalysed by gamma-glutamylputrescine synthase: puuA (ECO111_1680).
2) gamma-L-Glutamylputrescine => gamma-Glutamyl-gamma-aminobutyraldehyde. gamma-L-Glutamylputrescine + H2O + Oxygen <=> gamma-Glutamyl-gamma-aminobutyraldehyde + Ammonia + Hydrogen peroxide (R07415, EC 1.4.3.-). Catalysed by gamma-glutamylputrescine oxidase: puuB (ECO111_1684).
3) gamma-Glutamyl-gamma-aminobutyraldehyde => 4-(L-gamma-Glutamylamino)butanoate. gamma-Glutamyl-gamma-aminobutyraldehyde + NAD+ + H2O <=> 4-(L-gamma-Glutamylamino)butanoate + NADH + H+ (R07417, EC 1.2.1.99). Catalysed by 4-(gamma-glutamylamino)butanal dehydrogenase: puuC (ECO111_1683). Alternatively: gamma-Glutamyl-gamma-aminobutyraldehyde + NADP+ + H2O <=> 4-(L-gamma-Glutamylamino)butanoate + NADPH + H+ (R07418, EC 1.2.1.99). Catalysed by 4-(gamma-glutamylamino)butanal dehydrogenase: puuC.
4) 4-(L-gamma-Glutamylamino)butanoate => 4-Aminobutanoate. 4-(L-gamma-Glutamylamino)butanoate + H2O <=> 4-Aminobutanoate + L-Glutamate (R07419, EC 3.5.1.94). Catalysed by gamma-glutamyl-gamma-aminobutyrate hydrolase: puuD (ECO111_1681).

Arginine succinyltransferase pathway, arginine => glutamate (module M00879, complete in this genome):
1) L-Arginine => N2-Succinyl-L-arginine. Succinyl-CoA + L-Arginine <=> CoA + N2-Succinyl-L-arginine (R00832, EC 2.3.1.109). Catalysed by arginine N-succinyltransferase: astA (ECO111_2258).
2) N2-Succinyl-L-arginine => N2-Succinyl-L-ornithine. N2-Succinyl-L-arginine + 2 H2O <=> N2-Succinyl-L-ornithine + CO2 + 2 Ammonia (R04189, EC 3.5.3.23). Catalysed by succinylarginine dihydrolase: astB (ECO111_2256).
3) N2-Succinyl-L-ornithine => N-Succinyl-L-glutamate 5-semialdehyde. N2-Succinyl-L-ornithine + 2-Oxoglutarate <=> N-Succinyl-L-glutamate 5-semialdehyde + L-Glutamate (R04217, EC 2.6.1.81). Catalysed by succinylornithine aminotransferase: astC (ECO111_2259).
4) N-Succinyl-L-glutamate 5-semialdehyde => N-Succinyl-L-glutamate. N-Succinyl-L-glutamate 5-semialdehyde + NAD+ + H2O <=> N-Succinyl-L-glutamate + NADH + H+ (R05049, EC 1.2.1.71). Catalysed by succinylglutamic semialdehyde dehydrogenase: astD (ECO111_2257).
5) N-Succinyl-L-glutamate => L-Glutamate. N-Succinyl-L-glutamate + H2O <=> L-Glutamate + Succinate (R00411, EC 3.5.1.96). Catalysed by succinylglutamate desuccinylase: astE (ECO111_2255).

Polyamine biosynthesis, arginine => agmatine => putrescine => spermidine (module M00133, complete in this genome):
1) L-Arginine => Agmatine. L-Arginine <=> Agmatine + CO2 (R00566, EC 4.1.1.19). Catalysed by arginine decarboxylase: adiA (ECO111_4987); arginine decarboxylase: speA (ECO111_3686).
2) Agmatine => Putrescine. Agmatine + H2O <=> Putrescine + Urea (R01157, EC 3.5.3.11). Catalysed by agmatinase: speB (ECO111_3684).
3) New starting compound: S-Adenosyl-L-methionine => S-Adenosylmethioninamine. S-Adenosyl-L-methionine + H+ <=> S-Adenosylmethioninamine + CO2 (R00178, EC 4.1.1.50). Catalysed by S-adenosylmethionine decarboxylase: speD (ECO111_0121).
4) S-Adenosylmethioninamine + Putrescine => Spermidine. S-Adenosylmethioninamine + Putrescine <=> 5'-Methylthioadenosine + Spermidine (R01920, EC 2.5.1.16). Catalysed by spermidine synthase: speE (ECO111_0122).

Proline biosynthesis, glutamate => proline (module M00015, complete in this genome):
1) L-Glutamate => L-Glutamyl 5-phosphate. ATP + L-Glutamate <=> ADP + L-Glutamyl 5-phosphate (R00239, EC 2.7.2.11). Catalysed by glutamate 5-kinase: proB (ECO111_0304).
2) L-Glutamyl 5-phosphate => L-Glutamate 5-semialdehyde. L-Glutamate 5-semialdehyde + Orthophosphate + NADP+ <=> L-Glutamyl 5-phosphate + NADPH + H+ (R03313, EC 1.2.1.41). Catalysed by glutamate-5-semialdehyde dehydrogenase: proA (ECO111_0305).
3) L-Glutamate 5-semialdehyde <=> (S)-1-Pyrroline-5-carboxylate. L-Glutamate 5-semialdehyde <=> (S)-1-Pyrroline-5-carboxylate + H2O (R03314). Non-enzymatic.
4) (S)-1-Pyrroline-5-carboxylate <=> L-Proline. L-Proline + NADP+ <=> (S)-1-Pyrroline-5-carboxylate + NADPH + H+ (R01251, EC 1.5.1.2). Catalysed by pyrroline-5-carboxylate reductase: proC (ECO111_0416).

Proline degradation, proline => glutamate (module M00970, complete in this genome):
1) L-Proline => (S)-1-Pyrroline-5-carboxylate. L-Proline + Quinone <=> (S)-1-Pyrroline-5-carboxylate + Hydroquinone (R01253, EC 1.5.5.2). Catalysed by RHH-type transcriptional regulator, proline utilization regulon repressor / proline dehydrogenase / delta 1-pyrroline-5-carboxylate dehydrogenase: putA (ECO111_1203).
2) (S)-1-Pyrroline-5-carboxylate <=> L-Glutamate 5-semialdehyde. L-Glutamate 5-semialdehyde <=> (S)-1-Pyrroline-5-carboxylate + H2O (R03314). Non-enzymatic.
3) L-Glutamate 5-semialdehyde => L-Glutamate. L-Glutamate 5-semialdehyde + NADP+ + H2O <=> L-Glutamate + NADPH + H+ (R13148, EC 1.2.1.88). Catalysed by RHH-type transcriptional regulator, proline utilization regulon repressor / proline dehydrogenase / delta 1-pyrroline-5-carboxylate dehydrogenase: putA.

Further reactions:
* (S)-1-Pyrroline-5-carboxylate <=> L-Proline. L-Proline + NAD+ <=> (S)-1-Pyrroline-5-carboxylate + NADH + H+ (R01248, EC 1.5.1.2). Catalysed by pyrroline-5-carboxylate reductase: proC.
* L-Ornithine => Putrescine. L-Ornithine <=> Putrescine + CO2 (R00670, EC 4.1.1.17). Catalysed by ornithine decarboxylase: speF (ECO111_0711), speC (ECO111_3716).
* 4-Aminobutyraldehyde => 4-Aminobutanoate. 4-Aminobutyraldehyde + NAD+ + H2O <=> 4-Aminobutanoate + NADH + H+ (R02549, EC 1.2.1.19). Catalysed by aminobutyraldehyde dehydrogenase: ydcW (ECO111_1833).
* Putrescine => N-Acetylputrescine. Acetyl-CoA + Putrescine <=> CoA + N-Acetylputrescine (R01154, EC 2.3.1.57). Catalysed by diamine N-acetyltransferase: speG (ECO111_2051).
* Putrescine => 4-Aminobutyraldehyde. Putrescine + 2-Oxoglutarate <=> 4-Aminobutyraldehyde + L-Glutamate (R01155, EC 2.6.1.82). Catalysed by putrescine aminotransferase: ygjG (ECO111_3895).
* Creatinine => N-Methylhydantoin. Creatinine + H2O <=> N-Methylhydantoin + Ammonia (R02922, EC 3.5.4.21). Catalysed by cytosine/creatinine deaminase: codA (ECO111_0374).
* L-Glutamate 5-semialdehyde => L-Glutamate. L-Glutamate 5-semialdehyde + NAD+ + H2O <=> L-Glutamate + NADH + H+ (R00245, EC 1.2.1.88). Catalysed by RHH-type transcriptional regulator, proline utilization regulon repressor / proline dehydrogenase / delta 1-pyrroline-5-carboxylate dehydrogenase: putA.
* (S)-1-Pyrroline-5-carboxylate => L-Glutamate. (S)-1-Pyrroline-5-carboxylate + NAD+ + 2 H2O <=> L-Glutamate + NADH + H+ (R00707, EC 1.2.1.88). Catalysed by RHH-type transcriptional regulator, proline utilization regulon repressor / proline dehydrogenase / delta 1-pyrroline-5-carboxylate dehydrogenase: putA.
* L-1-Pyrroline-3-hydroxy-5-carboxylate => Hydroxyproline. Hydroxyproline + NAD+ <=> L-1-Pyrroline-3-hydroxy-5-carboxylate + NADH + H+ (R03291, EC 1.5.1.2). Catalysed by pyrroline-5-carboxylate reductase: proC.
* L-1-Pyrroline-3-hydroxy-5-carboxylate => Hydroxyproline. Hydroxyproline + NADP+ <=> L-1-Pyrroline-3-hydroxy-5-carboxylate + NADPH + H+ (R03293, EC 1.5.1.2). Catalysed by pyrroline-5-carboxylate reductase: proC.
* L-4-Hydroxyglutamate semialdehyde => L-erythro-4-Hydroxyglutamate. L-erythro-4-Hydroxyglutamate + NADH + H+ <=> L-4-Hydroxyglutamate semialdehyde + NAD+ + H2O (R05051, EC 1.2.1.88). Catalysed by RHH-type transcriptional regulator, proline utilization regulon repressor / proline dehydrogenase / delta 1-pyrroline-5-carboxylate dehydrogenase: putA.
* L-erythro-4-Hydroxyglutamate => (4R)-4-Hydroxy-2-oxoglutarate. L-erythro-4-Hydroxyglutamate + 2-Oxoglutarate <=> (4R)-4-Hydroxy-2-oxoglutarate + L-Glutamate (R05052, EC 2.6.1.1). Catalysed by aspartate aminotransferase: aspC (ECO111_0996).
* L-1-Pyrroline-3-hydroxy-5-carboxylate => L-erythro-4-Hydroxyglutamate. L-1-Pyrroline-3-hydroxy-5-carboxylate + NAD+ + 2 H2O <=> L-erythro-4-Hydroxyglutamate + NADH + H+ (R04444, EC 1.2.1.88). Catalysed by RHH-type transcriptional regulator, proline utilization regulon repressor / proline dehydrogenase / delta 1-pyrroline-5-carboxylate dehydrogenase: putA.
* L-1-Pyrroline-3-hydroxy-5-carboxylate => L-erythro-4-Hydroxyglutamate. L-1-Pyrroline-3-hydroxy-5-carboxylate + NADP+ + 2 H2O <=> L-erythro-4-Hydroxyglutamate + NADPH + H+ (R04445, EC 1.2.1.88). Catalysed by RHH-type transcriptional regulator, proline utilization regulon repressor / proline dehydrogenase / delta 1-pyrroline-5-carboxylate dehydrogenase: putA.

Compounds on the reference map, across all species:
Peptide; S-Adenosyl-L-methionine; Pyruvate; L-Glutamate; Glyoxylate; L-Arginine; L-Ornithine; Urea; Putrescine; L-Proline; Agmatine; Sarcosine; p-Coumaroyl-CoA; Creatine; Spermidine; 4-Aminobutanoate; Feruloyl-CoA; 5-Aminopentanoate; N-Carbamoylputrescine; L-Aspartate 4-semialdehyde; Nitric oxide; 4-Aminobutyraldehyde; Guanidinoacetate; Spermine; D-Proline; Creatinine; Homocarnosine; 1,3-Diaminopropane; 4-Guanidinobutanoate; N-Carbamoylsarcosine; 5-Amino-2-oxopentanoic acid; S-Adenosylmethioninamine; Hydroxyproline; L-Glutamate 5-semialdehyde; N-Acetyl-L-glutamate 5-semialdehyde; Nopaline; Phosphocreatine; N-Methylhydantoin; 4-Guanidinobutanal; N-Acetylputrescine; 4-Acetamidobutanoate; 4-Guanidinobutanamide; Phosphoguanidinoacetate; L-Glutamyl 5-phosphate; N2-Succinyl-L-arginine; Norspermidine; N2-Succinyl-L-ornithine; 1-Pyrroline-2-carboxylate; 5-Guanidino-2-oxopentanoate; (S)-1-Pyrroline-5-carboxylate; Octopine; L-1-Pyrroline-3-hydroxy-5-carboxylate; trans-3-Hydroxy-L-proline; N-Succinyl-L-glutamate; N-Succinyl-L-glutamate 5-semialdehyde; N(omega)-Hydroxyarginine; N4-Acetylaminobutanal; L-4-Hydroxyglutamate semialdehyde; L-Arginine phosphate; (4R)-4-Hydroxy-2-oxoglutarate; L-erythro-4-Hydroxyglutamate; Feruloylputrescine; gamma-L-Glutamylputrescine; gamma-Glutamyl-gamma-aminobutyraldehyde; 4-(L-gamma-Glutamylamino)butanoate; Carboxyspermidine; Carboxynorspermidine; p-Coumaroylputrescine; cis-3-Hydroxy-L-proline; N1-(3-Aminopropyl)agmatine; N1-[(S)-3-amino-3-carboxypropyl]agmatine

Modules complete in this genome:
* Polyamine biosynthesis, arginine => agmatine => putrescine => spermidine (M00133)
* GABA biosynthesis, prokaryotes, putrescine => GABA (M00136)
* Proline biosynthesis, glutamate => proline (M00015)
* Arginine succinyltransferase pathway, arginine => glutamate (M00879)
* Proline degradation, proline => glutamate (M00970)

Related pathways:
* Citrate cycle (TCA cycle); Arginine biosynthesis; Alanine, aspartate and glutamate metabolism; Glycine, serine and threonine metabolism; Cysteine and methionine metabolism; Lysine degradation; beta-Alanine metabolism; D-Amino acid metabolism; Glutathione metabolism; Glyoxylate and dicarboxylate metabolism; Butanoate metabolism; Pantothenate and CoA biosynthesis
